# Cardiolipin Biosynthesis CL(20:2(11Z,14Z)/16:0/18:2(9Z,12Z)/18:2(9Z,12Z)) (SMP0220685)

Organism: Homo sapiens
Category: Metabolite Pathway / Metabolic

## Summary
Cardiolipin (CL) is an important component of the inner mitochondrial membrane where it constitutes about 20% of the total lipid composition. It is essential for the optimal function of numerous enzymes that are involved in mitochondrial energy metabolism (Wikipedia). Cardiolipin biosynthesis occurs mainly in the mitochondria, but there also exists an alternative synthesis route for CDP-diacylglycerol that takes place in the endoplasmic reticulum. This second route may supplement this pathway. All membrane-localized enzymes are coloured dark green in the image. First, dihydroxyacetone phosphate (or glycerone phosphate) from glycolysis is used by the cytosolic enzyme glycerol-3-phosphate dehydrogenase [NAD(+)] to synthesize sn-glycerol 3-phosphate. Second, the mitochondrial outer membrane enzyme glycerol-3-phosphate acyltransferase esterifies an acyl-group to the sn-1 position of sn-glycerol 3-phosphate to form 1-acyl-sn-glycerol 3-phosphate (lysophosphatidic acid or LPA). Third, the enzyme 1-acyl-sn-glycerol-3-phosphate acyltransferase converts LPA into phosphatidic acid (PA or 1,2-diacyl-sn-glycerol 3-phosphate) by esterifying an acyl-group to the sn-2 position of the glycerol backbone. PA is then transferred to the inner mitochondrial membrane to continue cardiolipin synthesis. Fourth, magnesium-dependent phosphatidate cytidylyltransferase catalyzes the conversion of PA into CDP-diacylglycerol. Fifth, CDP-diacylglycerol--glycerol-3-phosphate 3-phosphatidyltransferase synthesizes phosphatidylglycerophosphate (PGP). Sixth, phosphatidylglycerophosphatase and protein-tyrosine phosphatase dephosphorylates PGP to form phosphatidylglycerol (PG). Last, cardiolipin synthase catalyzes the synthesis of cardiolipin by transferring a phosphatidyl group from a second CDP-diacylglycerol to PG. It requires a divalent metal cation cofactor.

## Proteins
Glycerol-3-phosphate dehydrogenase [NAD(+)], cytoplasmic (GPD1, P21695); 1-Acyl-sn-glycerol-3-phosphate acyltransferase epsilon (AGPAT5, Q9NUQ2); Phosphatidate cytidylyltransferase 2 (CDS2, O95674); CDP-diacylglycerol--glycerol-3-phosphate 3-phosphatidyltransferase, mitochondrial (PGS1, Q32NB8); Phosphatidylglycerophosphatase and protein-tyrosine phosphatase 1 (PTPMT1, Q8WUK0); Cardiolipin synthase (CRLS1, Q9UJA2); Glycerol-3-phosphate acyltransferase

## Genes in the diagram
GPAM

## Metabolites
CDP-DG(18:2(9Z,12Z)/18:2(9Z,12Z)); Coenzyme A; Cytidine monophosphate; Cytidine triphosphate; Dihydroxyacetone phosphate; Eicosadienoyl-CoA; Glycerol 3-phosphate; Hydrogen Ion; LysoPA(20:2(11Z,14Z)/0:0); NAD; NADH; PA(20:2(11Z,14Z)/16:0); PG(16:0/16:0); Phosphate; Pyrophosphate; Water

## Reactions among these elements
1. Dihydroxyacetone phosphate + NADH => Glycerol 3-phosphate + NAD; enzyme: Glycerol-3-phosphate dehydrogenase [NAD(+)], cytoplasmic (GPD1)
2. Eicosadienoyl-CoA + Glycerol 3-phosphate => Coenzyme A + LysoPA(20:2(11Z,14Z)/0:0); enzyme: Glycerol-3-phosphate acyltransferase (GPAM)

## References
PMID 16678169, PMID 21173190, PMID 22409430, PMID 16460752, PMID 24549054, PMID 7772607, PMID 14702039, PMID 17974005